eciSM966_batch (ecModels, model): Vitamin B6 metabolism
Organism: an organism that the file does not name
15 reactions and 6 genes.

reaction | equation | compartment | EC | gene rule | PMID
r_0950: D-glyceraldehyde 3-phosphate[c]+D-ribulose 5-phosphate[c]+L-glutamine[c]=>3 H2O[c]+L-glutamate[c]+phosphate[c]+pyridoxal 5-phosphate[c] | D-glyceraldehyde 3-phosphate + D-ribulose 5-phosphate + L-glutamine -> H+ + 3 H2O + L-glutamate + phosphate + pyridoxal 5-phosphate | cytoplasm | - | SNO3 | -
r_0946No1: Pyridoxine:NADP+ 4-oxidoreductase (No1) | NADP(+) + pyridoxine + 9.8155e-07 prot_W0T8A2 -> H+ + NADPH + pyridoxal | cytoplasm | - | KLMA_30365 | -
arm_r_0944: ATP:pyridoxal 5'-phosphotransferase (arm) | ATP + pyridoxal -> pmet_r_0944 | cytoplasm | - | BUD16 or BUD17 | -
r_0944No1: ATP:pyridoxal 5'-phosphotransferase (No1) | pmet_r_0944 + 2.1204e-06 prot_W0T6D2 -> ADP + H+ + pyridoxal 5-phosphate | cytoplasm | - | BUD16 | -
r_0944No2: ATP:pyridoxal 5'-phosphotransferase (No2) | pmet_r_0944 + 2.1204e-06 prot_W0TCI5 -> ADP + H+ + pyridoxal 5-phosphate | cytoplasm | - | BUD17 | -
arm_r_0947: Pyridoxine:oxygen oxidoreductase (deaminating) (arm) | oxygen + pyridoxine -> pmet_r_0947 | cytoplasm | - | KLMA_70278 or PDX3 | -
r_0947No1: Pyridoxine:oxygen oxidoreductase (deaminating) (No1) | pmet_r_0947 + 0.00039683 prot_W0TH29 -> hydrogen peroxide + pyridoxal | cytoplasm | - | KLMA_70278 | -
r_0947No2: Pyridoxine:oxygen oxidoreductase (deaminating) (No2) | 0.00039683 prot_W0TBW9 + pmet_r_0947 -> hydrogen peroxide + pyridoxal | cytoplasm | - | PDX3 | -
arm_r_0948: ATP:pyridoxine 5'-phosphotransferase (arm) | ATP + pyridoxine -> pmet_r_0948 | cytoplasm | - | BUD16 or BUD17 | -
r_0948No1: ATP:pyridoxine 5'-phosphotransferase (No1) | 2.2769e-06 prot_W0T6D2 + pmet_r_0948 -> ADP + H+ + pyridoxine 5-phosphate | cytoplasm | - | BUD16 | -
r_0945No1: Pyridoxine 5-phosphate:oxygen oxidoreductase (No1) | oxygen + pyridoxine 5-phosphate + 0.00039683 prot_W0TBW9 -> hydrogen peroxide + pyridoxal 5-phosphate | cytoplasm | - | PDX3 | -
r_0948No2: ATP:pyridoxine 5'-phosphotransferase (No2) | 2.2769e-06 prot_W0TCI5 + pmet_r_0948 -> ADP + H+ + pyridoxine 5-phosphate | cytoplasm | - | BUD17 | -
arm_r_0949: ATP:pyridoxal 5'-phosphotransferase (arm) | ATP + pyridoxamine -> pmet_r_0949 | cytoplasm | - | BUD16 or BUD17 | -
r_0949No1: ATP:pyridoxal 5'-phosphotransferase (No1) | 2.1872e-06 prot_W0T6D2 + pmet_r_0949 -> ADP + H+ + pyridoxamine 5-phosphate | cytoplasm | - | BUD16 | -
r_0949No2: ATP:pyridoxal 5'-phosphotransferase (No2) | 2.1872e-06 prot_W0TCI5 + pmet_r_0949 -> ADP + H+ + pyridoxamine 5-phosphate | cytoplasm | - | BUD17 | -

Genes: SNO3, BUD16, BUD17, PDX3, KLMA_30365, KLMA_70278